One subsystem of ArabidopsisCoreModel (emilpaulitz/PCM), a genome-scale metabolic model of an organism or community that the file does not name: 4 reactions and 4 genes.
The model file names no subsystems; reactions are grouped by the subsystem or pathway that their identifiers have in BiGG, VMH, KEGG or MetaCyc, so a group may be only a fragment of its pathway.

- H+ + CTP + D-Glucose 1-phosphate → Diphosphate + CDP-glucose in the chloroplast. glucose-1-phosphate cytidylyltransferase (EC 2.7.7.33), encoded by slr0983.
- ADP-glucose + sn-Glycerol 3-phosphate → H+ + ADP + 2-(beta-D-Glucosyl)-sn-glycerol 3-phosphate in the chloroplast. glucosylglycerol-phosphate synthase (EC 2.4.1.213), encoded by sll1566.
- H2O + 2-(beta-D-Glucosyl)-sn-glycerol 3-phosphate → Orthophosphate + 2-(beta-D-Glucosyl)-sn-glycerol in the chloroplast. glucosylglycerol 3-phosphatase (EC 3.1.3.69), encoded by slr0746.
- H2O + Maltose → 2 D-Glucose in the chloroplast. maltose synthetase (EC 3.2.1.20), encoded by sll1676.

Subsystem: Starch and sucrose metabolism